ReconX (opencobra/cobratoolbox): Triacylglycerol Synthesis
Organism: an organism or community that the file does not name
13 reactions and 28 genes.

- Dihydroxyacetone phosphate + R total Coenzyme A -> CoA + acyl-dihydroxyacetone phosphate in the cytosol. Dihydroxyacetone phosphate acyltransferase (EC 2.3.1.42), encoded by '8443.1'. PMID 9459311.
- R total Coenzyme A + Dihydroxyacetone phosphate -> CoA + acyl-dihydroxyacetone phosphate in the peroxisome. Dihydroxyacetone phosphate acyltransferase (EC 2.3.1.42), encoded by '8443.1'. PMID 9459311.
- R total Coenzyme A + Glycerol 3-phosphate -> CoA + lysophosphatidic acid in the cytosol. Glycerol-3-phosphate acyltransferase (EC 2.3.1.15), encoded by '57678.1'.
- R total 2 coenzyme A + lysophosphatidic acid -> CoA + phosphatidic acid in the cytosol. 1-acylglycerol-3-phosphate O-acyltransferase 1 (EC 2.3.1.51), encoded by '(10555.1) or (137964.1) or (56895.1) or (56894.2) or (56894.1) or (55326.1) or (10554.1)'. FULLR corresponds to acyl/R groups in texts. NJ
- H2O + phosphatidic acid -> phosphate + diglyceride in the cytosol. Phosphatidic acid phosphatase (EC 3.1.3.4), encoded by '(8612.1) or (8611.1) or (8613.1) or (8611.2)'. carbonyl and extra H balanced in R group NJ
- R total 3 Coenzyme A + diglyceride -> CoA + triglyceride in the cytosol. Diacylglycerol acyltransferase, encoded by '(8694.1) or (84649.1)'. PMID 11481335. FULLR corresponds to acyl/R groups in texts. NJ
- H2O + triglyceride -> H+ + R total 3 position + diglyceride in the cytosol. Lipase (EC 3.1.1.3), encoded by '4023.1'. PMID 1969408. carbonyl and extra H accounted for in R group NJ
- H2O + diglyceride -> H+ + R total + monoacylglycerol 2 in the cytosol. Lipase (EC 3.1.1.3), encoded by '4023.1'. PMID 1969408. FULLR corresponds to acyl/R groups in texts. NJ
- H2O + monoacylglycerol 2 -> H+ + R total 2 position + glycerol in the cytosol. Lipase (EC 3.1.1.23), encoded by '(11343.1) or (11343.2)'. PMID 9495531.
- R total Coenzyme A + monoacylglycerol 2 -> CoA + diglyceride in the cytosol. Monoacylglycerol acyltransferase, encoded by '(116255.1) or (80168.1)'. FULLR corresponds to acyl/R groups in texts. NJ
- R total Coenzyme A + Glycerol 3-phosphate -> CoA + lysophosphatidic acid in the mitochondrion. Glycerol-3-phosphate acyltransferase (EC 2.3.1.15), encoded by '57678.1'.
- H2O + phosphatidylglycerol -> H+ + 1 acyl phosphoglycerol + R total 2 position in the extracellular space. Phospholipase, encoded by '50487.1'. PMID 10713052. FULLR corresponds to acyl/R groups in texts. NJ
- H2O + triglyceride -> H+ + diglyceride + R total 3 position in the extracellular space. LPSe (EC 3.1.1.3), encoded by '(3990.1) or (9388.1) or (5407.1) or (8513.1) or (5408.1) or (5406.1)'. PMID 10318835, 1379598, 1783385, 2753032, 3304425. FULLR corresponds to acyl/R groups in texts. NJ

Genes: ', 10555.1, 137964.1, 56895.1, 56894.2, 56894.1, 55326.1, 10554.1, 8694.1, 84649.1, '8443.1', '57678.1', '4023.1', 11343.1, 11343.2, '50487.1', 3990.1, 9388.1, 5407.1, 8513.1, 5408.1, 5406.1, 116255.1, 80168.1, 8612.1, 8611.1, 8613.1, 8611.2